One subsystem of Latilactobacillus_curvatus_ELA204100__testmultiplegenomes.RAST.fbamodel (TheMEMOLab/SalmonMicrobialGenomeAtlas_SMGA), a genome-scale metabolic model of Latilactobacillus curvatus: 117 reactions and 98 genes.
The model file names no subsystems; reactions are grouped by the subsystem or pathway that their identifiers have in BiGG, VMH, KEGG or MetaCyc, so a group may be only a fragment of its pathway.

1. phosphate transporting ATPase, EC 3.6.3.27, 3.A.1.7.-, 7.3.2.1
   H2O [cytosol_0] + ATP [cytosol_0] + Phosphate [extracellular_0] => ADP [cytosol_0] + 2 Phosphate [cytosol_0] + H+ [cytosol_0]
   Genes: (Latilactobacillus_curvatus_ELA204100__testmultiplegenomes.RAST.CDS.1027 or Latilactobacillus_curvatus_ELA204100__testmultiplegenomes.RAST.CDS.1690) or Latilactobacillus_curvatus_ELA204100__testmultiplegenomes.RAST.CDS.1026 or (Latilactobacillus_curvatus_ELA204100__testmultiplegenomes.RAST.CDS.1024 or Latilactobacillus_curvatus_ELA204100__testmultiplegenomes.RAST.CDS.1023) or (Latilactobacillus_curvatus_ELA204100__testmultiplegenomes.RAST.CDS.436 or Latilactobacillus_curvatus_ELA204100__testmultiplegenomes.RAST.CDS.1091 or Latilactobacillus_curvatus_ELA204100__testmultiplegenomes.RAST.CDS.597 or Latilactobacillus_curvatus_ELA204100__testmultiplegenomes.RAST.CDS.1800 or Latilactobacillus_curvatus_ELA204100__testmultiplegenomes.RAST.CDS.1600) or Latilactobacillus_curvatus_ELA204100__testmultiplegenomes.RAST.CDS.1025

2. D glucose transport via PEP Pyr PTS
   D-Glucose [extracellular_0] + Phosphoenolpyruvate [cytosol_0] => Pyruvate [cytosol_0] + D-glucose-6-phosphate [cytosol_0]
   Genes: Latilactobacillus_curvatus_ELA204100__testmultiplegenomes.RAST.CDS.132 or Latilactobacillus_curvatus_ELA204100__testmultiplegenomes.RAST.CDS.131

3. salicin transport via PEP:Pyr PTS
   Phosphoenolpyruvate [cytosol_0] + Salicin [extracellular_0] <=> Pyruvate [cytosol_0] + Salicin-6P [cytosol_0]
   Genes: Latilactobacillus_curvatus_ELA204100__testmultiplegenomes.RAST.CDS.132

4. D-glucosamine transport via PEP:Pyr PTS
   Phosphoenolpyruvate [cytosol_0] + GLUM [extracellular_0] <=> Pyruvate [cytosol_0] + D-Glucosamine phosphate [cytosol_0]
   Genes: Latilactobacillus_curvatus_ELA204100__testmultiplegenomes.RAST.CDS.132

5. D-fructose transport via PEP:Pyr PTS
   Phosphoenolpyruvate [cytosol_0] + D-Fructose [extracellular_0] <=> Pyruvate [cytosol_0] + D-fructose-1-phosphate [cytosol_0]
   Genes: Latilactobacillus_curvatus_ELA204100__testmultiplegenomes.RAST.CDS.720 or Latilactobacillus_curvatus_ELA204100__testmultiplegenomes.RAST.CDS.132 or Latilactobacillus_curvatus_ELA204100__testmultiplegenomes.RAST.CDS.720 or Latilactobacillus_curvatus_ELA204100__testmultiplegenomes.RAST.CDS.720

6. mannitol transport via PEP:Pyr PTS
   Phosphoenolpyruvate [cytosol_0] + D-Mannitol [extracellular_0] <=> Pyruvate [cytosol_0] + D-mannitol-1-phosphate [cytosol_0]
   Genes: Latilactobacillus_curvatus_ELA204100__testmultiplegenomes.RAST.CDS.132

7. maltose transport via PEP:Pyr PTS
   Phosphoenolpyruvate [cytosol_0] + Maltose [extracellular_0] <=> Pyruvate [cytosol_0] + maltose-6-phosphate [cytosol_0]
   Genes: Latilactobacillus_curvatus_ELA204100__testmultiplegenomes.RAST.CDS.132

8. sucrose transport via PEP:Pyr PTS
   Phosphoenolpyruvate [cytosol_0] + Sucrose [extracellular_0] <=> Pyruvate [cytosol_0] + 6-Phosphosucrose [cytosol_0]
   Genes: Latilactobacillus_curvatus_ELA204100__testmultiplegenomes.RAST.CDS.1370 or Latilactobacillus_curvatus_ELA204100__testmultiplegenomes.RAST.CDS.1370 or Latilactobacillus_curvatus_ELA204100__testmultiplegenomes.RAST.CDS.132 or Latilactobacillus_curvatus_ELA204100__testmultiplegenomes.RAST.CDS.1370

9. Galactitol transport via PEP:Pyr PTS
   Phosphoenolpyruvate [cytosol_0] + Dulcose [extracellular_0] <=> Pyruvate [cytosol_0] + Galactitol 1-phosphate [cytosol_0]
   Genes: Latilactobacillus_curvatus_ELA204100__testmultiplegenomes.RAST.CDS.132

10. N-Acetyl-D-glucosamine transport via PEP:Pyr PTS
   Phosphoenolpyruvate [cytosol_0] + N-Acetyl-D-glucosamine [extracellular_0] <=> Pyruvate [cytosol_0] + N-Acetyl-D-glucosamine 6-phosphate [cytosol_0]
   Genes: Latilactobacillus_curvatus_ELA204100__testmultiplegenomes.RAST.CDS.132 and Latilactobacillus_curvatus_ELA204100__testmultiplegenomes.RAST.CDS.391

11. arbutin transport via PEP:Pyr PTS
   Phosphoenolpyruvate [cytosol_0] + Ursin [extracellular_0] <=> Pyruvate [cytosol_0] + Arbutin-6P [cytosol_0]
   Genes: Latilactobacillus_curvatus_ELA204100__testmultiplegenomes.RAST.CDS.132

12. Lactose transport via PEP:Pyr PTS
   Phosphoenolpyruvate [cytosol_0] + LACT [extracellular_0] <=> Pyruvate [cytosol_0] + Lactose-6-phosphate [cytosol_0]
   Genes: Latilactobacillus_curvatus_ELA204100__testmultiplegenomes.RAST.CDS.1969 or Latilactobacillus_curvatus_ELA204100__testmultiplegenomes.RAST.CDS.1969 or Latilactobacillus_curvatus_ELA204100__testmultiplegenomes.RAST.CDS.1971

13. D-sorbitol transport via PEP:Pyr PTS (periplasm)
   Phosphoenolpyruvate [cytosol_0] + Sorbitol [extracellular_0] <=> Pyruvate [cytosol_0] + Sorbitol 6-phosphate [cytosol_0]
   Genes: Latilactobacillus_curvatus_ELA204100__testmultiplegenomes.RAST.CDS.132

14. D-mannose transport via PEP:Pyr PTS
   Phosphoenolpyruvate [cytosol_0] + D-Mannose [extracellular_0] <=> Pyruvate [cytosol_0] + D-mannose-6-phosphate [cytosol_0]
   Genes: (Latilactobacillus_curvatus_ELA204100__testmultiplegenomes.RAST.CDS.1339 or Latilactobacillus_curvatus_ELA204100__testmultiplegenomes.RAST.CDS.1077) or (Latilactobacillus_curvatus_ELA204100__testmultiplegenomes.RAST.CDS.132 and Latilactobacillus_curvatus_ELA204100__testmultiplegenomes.RAST.CDS.961) or (Latilactobacillus_curvatus_ELA204100__testmultiplegenomes.RAST.CDS.961 or Latilactobacillus_curvatus_ELA204100__testmultiplegenomes.RAST.CDS.1336) or Latilactobacillus_curvatus_ELA204100__testmultiplegenomes.RAST.CDS.1079 or (Latilactobacillus_curvatus_ELA204100__testmultiplegenomes.RAST.CDS.1079 or Latilactobacillus_curvatus_ELA204100__testmultiplegenomes.RAST.CDS.1341) or (Latilactobacillus_curvatus_ELA204100__testmultiplegenomes.RAST.CDS.1340 or Latilactobacillus_curvatus_ELA204100__testmultiplegenomes.RAST.CDS.1078 or Latilactobacillus_curvatus_ELA204100__testmultiplegenomes.RAST.CDS.961)

15. trehalose transport via PEP:Pyr PTS
   Phosphoenolpyruvate [cytosol_0] + TRHL [extracellular_0] <=> Pyruvate [cytosol_0] + Trehalose 6-phosphate [cytosol_0]
   Genes: Latilactobacillus_curvatus_ELA204100__testmultiplegenomes.RAST.CDS.389 or Latilactobacillus_curvatus_ELA204100__testmultiplegenomes.RAST.CDS.389 or Latilactobacillus_curvatus_ELA204100__testmultiplegenomes.RAST.CDS.389 or Latilactobacillus_curvatus_ELA204100__testmultiplegenomes.RAST.CDS.132

16. rxn11342
   Phosphoenolpyruvate [cytosol_0] + Galactose [extracellular_0] <=> Pyruvate [cytosol_0] + 6-Phospho-D-galactose [cytosol_0]
   Genes: Latilactobacillus_curvatus_ELA204100__testmultiplegenomes.RAST.CDS.817 or Latilactobacillus_curvatus_ELA204100__testmultiplegenomes.RAST.CDS.816 or Latilactobacillus_curvatus_ELA204100__testmultiplegenomes.RAST.CDS.818

17. cellobiose transport via PEP:Pyr PTS
   Phosphoenolpyruvate [cytosol_0] + CELB [extracellular_0] <=> Pyruvate [cytosol_0] + cellobiose 6-phoshate [cytosol_0]
   Genes: Latilactobacillus_curvatus_ELA204100__testmultiplegenomes.RAST.CDS.1172 or Latilactobacillus_curvatus_ELA204100__testmultiplegenomes.RAST.CDS.1186 or (Latilactobacillus_curvatus_ELA204100__testmultiplegenomes.RAST.CDS.1791 or Latilactobacillus_curvatus_ELA204100__testmultiplegenomes.RAST.CDS.138 or Latilactobacillus_curvatus_ELA204100__testmultiplegenomes.RAST.CDS.139 or Latilactobacillus_curvatus_ELA204100__testmultiplegenomes.RAST.CDS.1820 or Latilactobacillus_curvatus_ELA204100__testmultiplegenomes.RAST.CDS.1187 or Latilactobacillus_curvatus_ELA204100__testmultiplegenomes.RAST.CDS.999) or Latilactobacillus_curvatus_ELA204100__testmultiplegenomes.RAST.CDS.67

18. N-acetylmuramate transport via PEP:Pyr PTS (periplasm)
   Phosphoenolpyruvate [cytosol_0] + N-Acetylmuramate [extracellular_0] <=> Pyruvate [cytosol_0] + MurNAc 6-phosphate [cytosol_0]
   Genes: Latilactobacillus_curvatus_ELA204100__testmultiplegenomes.RAST.CDS.1312 or Latilactobacillus_curvatus_ELA204100__testmultiplegenomes.RAST.CDS.1312

19. O2 transport via diffusion
   O2 [extracellular_0] => O2 [cytosol_0]
   Genes: unknown gene

20. CO2 transporter via diffusion
   CO2 [extracellular_0] <=> CO2 [cytosol_0]
   Genes: unknown gene

21. Methane Transport
   Methane [extracellular_0] <=> Methane [cytosol_0]
   Genes: unknown gene

22. Proton sodium antiport
   2 H+ [cytosol_0] + Na+ [extracellular_0] <=> 2 H+ [extracellular_0] + Na+ [cytosol_0]
   Genes: (Latilactobacillus_curvatus_ELA204100__testmultiplegenomes.RAST.CDS.255 or Latilactobacillus_curvatus_ELA204100__testmultiplegenomes.RAST.CDS.1404) or (Latilactobacillus_curvatus_ELA204100__testmultiplegenomes.RAST.CDS.1404 or Latilactobacillus_curvatus_ELA204100__testmultiplegenomes.RAST.CDS.255) or Latilactobacillus_curvatus_ELA204100__testmultiplegenomes.RAST.CDS.236 or Latilactobacillus_curvatus_ELA204100__testmultiplegenomes.RAST.CDS.1806 or Latilactobacillus_curvatus_ELA204100__testmultiplegenomes.RAST.CDS.1512 or Latilactobacillus_curvatus_ELA204100__testmultiplegenomes.RAST.CDS.1513 or Latilactobacillus_curvatus_ELA204100__testmultiplegenomes.RAST.CDS.1511 or Latilactobacillus_curvatus_ELA204100__testmultiplegenomes.RAST.CDS.112

23. hydrogen transport via diffusion (extracellular to periplasm)
   H2 [cytosol_0] <=> H2 [extracellular_0]
   Genes: unknown gene

24. H2Ot5
   H2O [extracellular_0] <=> H2O [cytosol_0]
   Genes: unknown gene

25. acetate reversible transport via proton symport, EC 2.A.1.13.-
   Acetate [cytosol_0] + H+ [cytosol_0] => H+ [extracellular_0] + Acetate [extracellular_0]
   Genes: unknown gene

26. L-methionine R-oxide transport via ABC system
   H2O [cytosol_0] + ATP [cytosol_0] + L-methionine R-oxide [extracellular_0] => ADP [cytosol_0] + Phosphate [cytosol_0] + H+ [cytosol_0] + L-methionine R-oxide [cytosol_0]
   Genes: Latilactobacillus_curvatus_ELA204100__testmultiplegenomes.RAST.CDS.472 and Latilactobacillus_curvatus_ELA204100__testmultiplegenomes.RAST.CDS.471

27. Lead (Pb+2) ABC transporter
   H2O [cytosol_0] + ATP [cytosol_0] + Pb [cytosol_0] => ADP [cytosol_0] + Phosphate [cytosol_0] + H+ [cytosol_0] + Pb [extracellular_0]
   Genes: Latilactobacillus_curvatus_ELA204100__testmultiplegenomes.RAST.CDS.134 or Latilactobacillus_curvatus_ELA204100__testmultiplegenomes.RAST.CDS.1107 or Latilactobacillus_curvatus_ELA204100__testmultiplegenomes.RAST.CDS.639

28. Cadmium translocating P type ATPase, EC 3.6.3.3, 3.6.3.46, 3.A.3.-.-
   H2O [cytosol_0] + ATP [cytosol_0] + Cd2+ [cytosol_0] => ADP [cytosol_0] + Phosphate [cytosol_0] + H+ [cytosol_0] + Cd2+ [extracellular_0]
   Genes: Latilactobacillus_curvatus_ELA204100__testmultiplegenomes.RAST.CDS.639 or Latilactobacillus_curvatus_ELA204100__testmultiplegenomes.RAST.CDS.134 or Latilactobacillus_curvatus_ELA204100__testmultiplegenomes.RAST.CDS.1107

29. D gluconate transport via proton symport reversible
   H+ [extracellular_0] + GLCN [extracellular_0] <=> H+ [cytosol_0] + GLCN [cytosol_0]
   Genes: Latilactobacillus_curvatus_ELA204100__testmultiplegenomes.RAST.CDS.1201

30. arginine/ornithine antiporter (periplasm)
   L-Arginine [extracellular_0] + Ornithine [cytosol_0] <=> L-Arginine [cytosol_0] + Ornithine [extracellular_0]
   Genes: Latilactobacillus_curvatus_ELA204100__testmultiplegenomes.RAST.CDS.1458 or Latilactobacillus_curvatus_ELA204100__testmultiplegenomes.RAST.CDS.726

31. ARGt2
   L-Arginine [extracellular_0] + H+ [extracellular_0] <=> H+ [cytosol_0] + L-Arginine [cytosol_0]
   Genes: unknown gene

32. potassium irreversible transport via proton symporter, EC 2.A.37.-.-
   H+ [extracellular_0] + K+ [extracellular_0] <=> H+ [cytosol_0] + K+ [cytosol_0]
   Genes: Latilactobacillus_curvatus_ELA204100__testmultiplegenomes.RAST.CDS.422

33. nonpolar amino acid transporting ATPase, EC 3.6.3.22
   H2O [cytosol_0] + ATP [cytosol_0] + L-Methionine [extracellular_0] => ADP [cytosol_0] + Phosphate [cytosol_0] + L-Methionine [cytosol_0] + H+ [cytosol_0]
   Genes: (Latilactobacillus_curvatus_ELA204100__testmultiplegenomes.RAST.CDS.471 and Latilactobacillus_curvatus_ELA204100__testmultiplegenomes.RAST.CDS.472) or Latilactobacillus_curvatus_ELA204100__testmultiplegenomes.RAST.CDS.470

34. L-methionine reversible transport via proton symport
   L-Methionine [extracellular_0] + H+ [extracellular_0] <=> H+ [cytosol_0] + L-Methionine [cytosol_0]
   Genes: unknown gene

35. Transport of citrate extracellular, EC 2.A.1.6.-
   H+ [extracellular_0] + Citrate [extracellular_0] <=> H+ [cytosol_0] + Citrate [cytosol_0]
   Genes: Latilactobacillus_curvatus_ELA204100__testmultiplegenomes.RAST.CDS.866

36. Choline ABC transport
   H2O [cytosol_0] + ATP [cytosol_0] + Choline sulfate [extracellular_0] => ADP [cytosol_0] + Phosphate [cytosol_0] + H+ [cytosol_0] + Choline sulfate [cytosol_0]
   Genes: Latilactobacillus_curvatus_ELA204100__testmultiplegenomes.RAST.CDS.1514

37. zinc transport via ABC system, EC 3.A.1.15.-, 7.2.2.s
   H2O [cytosol_0] + ATP [cytosol_0] + Zn2+ [extracellular_0] => ADP [cytosol_0] + Phosphate [cytosol_0] + Zn2+ [cytosol_0] + H+ [cytosol_0]
   Genes: Latilactobacillus_curvatus_ELA204100__testmultiplegenomes.RAST.CDS.1218 or Latilactobacillus_curvatus_ELA204100__testmultiplegenomes.RAST.CDS.1216 or Latilactobacillus_curvatus_ELA204100__testmultiplegenomes.RAST.CDS.1217

38. choline transport via ABC system
   H2O [cytosol_0] + ATP [cytosol_0] + Choline [extracellular_0] => ADP [cytosol_0] + Phosphate [cytosol_0] + H+ [cytosol_0] + Choline [cytosol_0]
   Genes: Latilactobacillus_curvatus_ELA204100__testmultiplegenomes.RAST.CDS.1512 or Latilactobacillus_curvatus_ELA204100__testmultiplegenomes.RAST.CDS.1514 or Latilactobacillus_curvatus_ELA204100__testmultiplegenomes.RAST.CDS.1513 or Latilactobacillus_curvatus_ELA204100__testmultiplegenomes.RAST.CDS.1511

39. choline transport via proton symport (periplasm)
   H+ [extracellular_0] + Choline [extracellular_0] <=> H+ [cytosol_0] + Choline [cytosol_0]
   Genes: Latilactobacillus_curvatus_ELA204100__testmultiplegenomes.RAST.CDS.1238

40. L-carnitine outward transport (H+ antiport)
   H+ [extracellular_0] + Carnitine [extracellular_0] <=> H+ [cytosol_0] + Carnitine [cytosol_0]
   Genes: Latilactobacillus_curvatus_ELA204100__testmultiplegenomes.RAST.CDS.1238

41. D methionine transport via ABC system, EC 7.4.2.j
   H2O [cytosol_0] + ATP [cytosol_0] + D-Methionine [extracellular_0] => ADP [cytosol_0] + Phosphate [cytosol_0] + H+ [cytosol_0] + D-Methionine [cytosol_0]
   Genes: Latilactobacillus_curvatus_ELA204100__testmultiplegenomes.RAST.CDS.472 and Latilactobacillus_curvatus_ELA204100__testmultiplegenomes.RAST.CDS.471

42. Aspartate-H+ symport
   L-Aspartate [extracellular_0] + H+ [extracellular_0] <=> L-Aspartate [cytosol_0] + H+ [cytosol_0]
   Genes: Latilactobacillus_curvatus_ELA204100__testmultiplegenomes.RAST.CDS.1080

43. Butyro-betaine ABC transport
   H2O [cytosol_0] + ATP [cytosol_0] + Butyro-betaine [extracellular_0] => ADP [cytosol_0] + Phosphate [cytosol_0] + H+ [cytosol_0] + Butyro-betaine [cytosol_0]
   Genes: (Latilactobacillus_curvatus_ELA204100__testmultiplegenomes.RAST.CDS.1574 or Latilactobacillus_curvatus_ELA204100__testmultiplegenomes.RAST.CDS.1192) and (Latilactobacillus_curvatus_ELA204100__testmultiplegenomes.RAST.CDS.1574 or Latilactobacillus_curvatus_ELA204100__testmultiplegenomes.RAST.CDS.1193) and (Latilactobacillus_curvatus_ELA204100__testmultiplegenomes.RAST.CDS.1194 or Latilactobacillus_curvatus_ELA204100__testmultiplegenomes.RAST.CDS.1573)

44. Gly-Cys ABC transporters, EC 3.A.1.5.-
   H2O [cytosol_0] + ATP [cytosol_0] + Gly-Cys [extracellular_0] => ADP [cytosol_0] + Phosphate [cytosol_0] + H+ [cytosol_0] + Gly-Cys [cytosol_0]
   Genes: Latilactobacillus_curvatus_ELA204100__testmultiplegenomes.RAST.CDS.874 or Latilactobacillus_curvatus_ELA204100__testmultiplegenomes.RAST.CDS.873

45. putrescine transport via ABC system, EC 3.6.3.31
   H2O [cytosol_0] + ATP [cytosol_0] + Putrescine [extracellular_0] => ADP [cytosol_0] + Phosphate [cytosol_0] + H+ [cytosol_0] + Putrescine [cytosol_0]
   Genes: Latilactobacillus_curvatus_ELA204100__testmultiplegenomes.RAST.CDS.230 or Latilactobacillus_curvatus_ELA204100__testmultiplegenomes.RAST.CDS.231 or Latilactobacillus_curvatus_ELA204100__testmultiplegenomes.RAST.CDS.228 or Latilactobacillus_curvatus_ELA204100__testmultiplegenomes.RAST.CDS.229

46. Transport of putrescine extracellular
   H+ [extracellular_0] + Putrescine [extracellular_0] <=> Putrescine [cytosol_0] + H+ [cytosol_0]
   Genes: unknown gene

47. Xanthine ion-coupled transport, EC 2.A.40.-.-
   H+ [extracellular_0] + XAN [extracellular_0] <=> H+ [cytosol_0] + XAN [cytosol_0]
   Genes: Latilactobacillus_curvatus_ELA204100__testmultiplegenomes.RAST.CDS.1488 or Latilactobacillus_curvatus_ELA204100__testmultiplegenomes.RAST.CDS.1489 or Latilactobacillus_curvatus_ELA204100__testmultiplegenomes.RAST.CDS.1198

48. allantoin transport in via proton symport
   H+ [extracellular_0] + Allantoin [extracellular_0] <=> H+ [cytosol_0] + Allantoin [cytosol_0]
   Genes: Latilactobacillus_curvatus_ELA204100__testmultiplegenomes.RAST.CDS.378

49. riboflavin transport in via proton symport
   H+ [extracellular_0] + Riboflavin [extracellular_0] <=> H+ [cytosol_0] + Riboflavin [cytosol_0]
   Genes: Latilactobacillus_curvatus_ELA204100__testmultiplegenomes.RAST.CDS.689

50. L arabinose transport via ABC system
   H2O [cytosol_0] + ATP [cytosol_0] + L-Arabinose [extracellular_0] => ADP [cytosol_0] + Phosphate [cytosol_0] + H+ [cytosol_0] + L-Arabinose [cytosol_0]
   Genes: Latilactobacillus_curvatus_ELA204100__testmultiplegenomes.RAST.CDS.1418

51. cytosine transport in via proton symport
   H+ [extracellular_0] + Cytosine [extracellular_0] <=> H+ [cytosol_0] + Cytosine [cytosol_0]
   Genes: Latilactobacillus_curvatus_ELA204100__testmultiplegenomes.RAST.CDS.378

52. Thiamine transporter
   H+ [extracellular_0] + Thiamin [extracellular_0] <=> H+ [cytosol_0] + Thiamin [cytosol_0]
   Genes: Latilactobacillus_curvatus_ELA204100__testmultiplegenomes.RAST.CDS.378

53. Maltose-ABC transport, EC 3.6.3.18, 3.6.3.19, 3.A.1.1.-
   H2O [cytosol_0] + ATP [cytosol_0] + Maltose [extracellular_0] => ADP [cytosol_0] + Phosphate [cytosol_0] + H+ [cytosol_0] + Maltose [cytosol_0]
   Genes: Latilactobacillus_curvatus_ELA204100__testmultiplegenomes.RAST.CDS.1418

54. Glycine betaine transport via ABC system, EC 3.A.1.12.-
   H2O [cytosol_0] + ATP [cytosol_0] + BET [extracellular_0] => ADP [cytosol_0] + Phosphate [cytosol_0] + H+ [cytosol_0] + BET [cytosol_0]
   Genes: (Latilactobacillus_curvatus_ELA204100__testmultiplegenomes.RAST.CDS.1573 or Latilactobacillus_curvatus_ELA204100__testmultiplegenomes.RAST.CDS.1194) or ((Latilactobacillus_curvatus_ELA204100__testmultiplegenomes.RAST.CDS.1193 or Latilactobacillus_curvatus_ELA204100__testmultiplegenomes.RAST.CDS.1574) and (Latilactobacillus_curvatus_ELA204100__testmultiplegenomes.RAST.CDS.1574 or Latilactobacillus_curvatus_ELA204100__testmultiplegenomes.RAST.CDS.1192) and (Latilactobacillus_curvatus_ELA204100__testmultiplegenomes.RAST.CDS.1194 or Latilactobacillus_curvatus_ELA204100__testmultiplegenomes.RAST.CDS.1573))

55. Glycine betaine transport via proton symport reversible, EC 2.A.1.6.-
   H+ [extracellular_0] + BET [extracellular_0] <=> H+ [cytosol_0] + BET [cytosol_0]
   Genes: Latilactobacillus_curvatus_ELA204100__testmultiplegenomes.RAST.CDS.1238

56. ATP phosphohydrolase ferric ion transporting, EC 3.6.3.30, 7.2.2.e
   H2O [cytosol_0] + ATP [cytosol_0] + fe3 [extracellular_0] => ADP [cytosol_0] + Phosphate [cytosol_0] + H+ [cytosol_0] + fe3 [cytosol_0]
   Genes: unknown gene

57. manganese transport in via proton symport, EC 2.A.55.-.-
   Mn2+ [extracellular_0] + H+ [extracellular_0] => Mn2+ [cytosol_0] + H+ [cytosol_0]
   Genes: Latilactobacillus_curvatus_ELA204100__testmultiplegenomes.RAST.CDS.1200 or Latilactobacillus_curvatus_ELA204100__testmultiplegenomes.RAST.CDS.1250

58. cobalt (Co+2) transport via diffusion (extracellular to periplasm)
   Co2+ [cytosol_0] <=> Co2+ [extracellular_0]
   Genes: Latilactobacillus_curvatus_ELA204100__testmultiplegenomes.RAST.CDS.1518 or Latilactobacillus_curvatus_ELA204100__testmultiplegenomes.RAST.CDS.1386 or Latilactobacillus_curvatus_ELA204100__testmultiplegenomes.RAST.CDS.1054

59. arsenobetaine transport in via ABC system
   H2O [cytosol_0] + ATP [cytosol_0] + ARSENOBETAINE [extracellular_0] => ADP [cytosol_0] + Phosphate [cytosol_0] + H+ [cytosol_0] + ARSENOBETAINE [cytosol_0]
   Genes: (Latilactobacillus_curvatus_ELA204100__testmultiplegenomes.RAST.CDS.1194 or Latilactobacillus_curvatus_ELA204100__testmultiplegenomes.RAST.CDS.1573) and (Latilactobacillus_curvatus_ELA204100__testmultiplegenomes.RAST.CDS.1574 or Latilactobacillus_curvatus_ELA204100__testmultiplegenomes.RAST.CDS.1193) and (Latilactobacillus_curvatus_ELA204100__testmultiplegenomes.RAST.CDS.1192 or Latilactobacillus_curvatus_ELA204100__testmultiplegenomes.RAST.CDS.1574)

60. L-methionine S-oxide transport via ABC system
   H2O [cytosol_0] + ATP [cytosol_0] + L-Methionine S-oxide [extracellular_0] => ADP [cytosol_0] + Phosphate [cytosol_0] + H+ [cytosol_0] + L-Methionine S-oxide [cytosol_0]
   Genes: Latilactobacillus_curvatus_ELA204100__testmultiplegenomes.RAST.CDS.471 and Latilactobacillus_curvatus_ELA204100__testmultiplegenomes.RAST.CDS.472

61. Mercury (Hg+2) ABC transporter (periplasm)
   H2O [cytosol_0] + ATP [cytosol_0] + Hg2+ [cytosol_0] => ADP [cytosol_0] + Phosphate [cytosol_0] + H+ [cytosol_0] + Hg2+ [extracellular_0]
   Genes: Latilactobacillus_curvatus_ELA204100__testmultiplegenomes.RAST.CDS.639 or Latilactobacillus_curvatus_ELA204100__testmultiplegenomes.RAST.CDS.1107 or Latilactobacillus_curvatus_ELA204100__testmultiplegenomes.RAST.CDS.134

62. GLUt2
   L-Glutamate [extracellular_0] + H+ [extracellular_0] <=> L-Glutamate [cytosol_0] + H+ [cytosol_0]
   Genes: Latilactobacillus_curvatus_ELA204100__testmultiplegenomes.RAST.CDS.1080

63. monosaccharide transporting ATPase, EC 3.6.3.17
   H2O [cytosol_0] + ATP [cytosol_0] + D-Ribose [extracellular_0] => ADP [cytosol_0] + Phosphate [cytosol_0] + H+ [cytosol_0] + D-Ribose [cytosol_0]
   Genes: Latilactobacillus_curvatus_ELA204100__testmultiplegenomes.RAST.CDS.1291 or Latilactobacillus_curvatus_ELA204100__testmultiplegenomes.RAST.CDS.1290

64. Crotono-betaine ABC transport
   H2O [cytosol_0] + ATP [cytosol_0] + crotonobetaine [extracellular_0] => ADP [cytosol_0] + Phosphate [cytosol_0] + H+ [cytosol_0] + crotonobetaine [cytosol_0]
   Genes: (Latilactobacillus_curvatus_ELA204100__testmultiplegenomes.RAST.CDS.1574 or Latilactobacillus_curvatus_ELA204100__testmultiplegenomes.RAST.CDS.1192) and (Latilactobacillus_curvatus_ELA204100__testmultiplegenomes.RAST.CDS.1574 or Latilactobacillus_curvatus_ELA204100__testmultiplegenomes.RAST.CDS.1193) and (Latilactobacillus_curvatus_ELA204100__testmultiplegenomes.RAST.CDS.1573 or Latilactobacillus_curvatus_ELA204100__testmultiplegenomes.RAST.CDS.1194)

65. Biotin ABC transporter
   H2O [cytosol_0] + ATP [cytosol_0] + BIOT [extracellular_0] => ADP [cytosol_0] + Phosphate [cytosol_0] + H+ [cytosol_0] + BIOT [cytosol_0]
   Genes: Latilactobacillus_curvatus_ELA204100__testmultiplegenomes.RAST.CDS.483

66. Biotin uptake
   H+ [extracellular_0] + BIOT [extracellular_0] <=> BIOT [cytosol_0] + H+ [cytosol_0]
   Genes: unknown gene

67. ABC type manganese permease complex, EC 3.6.3.35, 3.A.1.15.-, 7.2.2.c
   H2O [cytosol_0] + ATP [cytosol_0] + Mn2+ [extracellular_0] => ADP [cytosol_0] + Phosphate [cytosol_0] + Mn2+ [cytosol_0] + H+ [cytosol_0]
   Genes: Latilactobacillus_curvatus_ELA204100__testmultiplegenomes.RAST.CDS.1334 and Latilactobacillus_curvatus_ELA204100__testmultiplegenomes.RAST.CDS.1335 and Latilactobacillus_curvatus_ELA204100__testmultiplegenomes.RAST.CDS.1333

68. Uracil permease, EC 2.A.40.-.-
   H+ [extracellular_0] + Uracil [extracellular_0] <=> H+ [cytosol_0] + Uracil [cytosol_0]
   Genes: Latilactobacillus_curvatus_ELA204100__testmultiplegenomes.RAST.CDS.378 or Latilactobacillus_curvatus_ELA204100__testmultiplegenomes.RAST.CDS.619 or Latilactobacillus_curvatus_ELA204100__testmultiplegenomes.RAST.CDS.619

69. ATP phosphohydrolase polar amino acid importing, EC 3.6.3.21, 7.4.2.1
   H2O [cytosol_0] + ATP [cytosol_0] + L-Glutamine [extracellular_0] => ADP [cytosol_0] + Phosphate [cytosol_0] + L-Glutamine [cytosol_0] + H+ [cytosol_0]
   Genes: Latilactobacillus_curvatus_ELA204100__testmultiplegenomes.RAST.CDS.104 or Latilactobacillus_curvatus_ELA204100__testmultiplegenomes.RAST.CDS.104

70. L-glutamine reversible transport via proton symport
   L-Glutamine [extracellular_0] + H+ [extracellular_0] <=> L-Glutamine [cytosol_0] + H+ [cytosol_0]
   Genes: unknown gene

71. Methanol diffusion
   Methanol [extracellular_0] <=> Methanol [cytosol_0]
   Genes: unknown gene

72. Potassium uptake, EC 1.A.1.-.-
   K+ [cytosol_0] => K+ [extracellular_0]
   Genes: Latilactobacillus_curvatus_ELA204100__testmultiplegenomes.RAST.CDS.1120

73. Maltose permease MAL31, EC 2.A.56.-.-
   H+ [extracellular_0] + L-Malate [extracellular_0] <=> H+ [cytosol_0] + L-Malate [cytosol_0]
   Genes: Latilactobacillus_curvatus_ELA204100__testmultiplegenomes.RAST.CDS.866

74. D-Glucose-ABC transport, EC 7.5.2.-
   H2O [cytosol_0] + ATP [cytosol_0] + D-Glucose [extracellular_0] => ADP [cytosol_0] + Phosphate [cytosol_0] + D-Glucose [cytosol_0] + H+ [cytosol_0]
   Genes: Latilactobacillus_curvatus_ELA204100__testmultiplegenomes.RAST.CDS.1418

75. Chlorideproton antiport
   H+ [cytosol_0] + 2 Cl- [extracellular_0] <=> H+ [extracellular_0] + 2 Cl- [cytosol_0]
   Genes: Latilactobacillus_curvatus_ELA204100__testmultiplegenomes.RAST.CDS.182

76. TYRt6, EC 2.A.3.1.-
   H+ [extracellular_0] + L-Tyrosine [extracellular_0] <=> L-Tyrosine [cytosol_0] + H+ [cytosol_0]
   Genes: unknown gene

77. glycine transport in/out via proton symport, EC 2.A.3.1.-
   Glycine [extracellular_0] + H+ [extracellular_0] <=> H+ [cytosol_0] + Glycine [cytosol_0]
   Genes: unknown gene

78. L-tryptophan transport in via proton symport, EC 2.A.3.1.-
   H+ [extracellular_0] + L-Tryptophan [extracellular_0] <=> L-Tryptophan [cytosol_0] + H+ [cytosol_0]
   Genes: unknown gene

79. Nicotinate transport Plasma membrane
   Niacin [extracellular_0] <=> Niacin [cytosol_0]
   Genes: unknown gene

80. HISt2
   H+ [extracellular_0] + L-Histidine [extracellular_0] <=> H+ [cytosol_0] + L-Histidine [cytosol_0]
   Genes: unknown gene

81. Branched chain amino acid:H+ symporter (Isoleucine)
   H+ [extracellular_0] + L-Isoleucine [extracellular_0] <=> H+ [cytosol_0] + L-Isoleucine [cytosol_0]
   Genes: unknown gene

82. Heme transport via ABC system
   H2O [cytosol_0] + ATP [cytosol_0] + Heme [extracellular_0] <=> Phosphate [cytosol_0] + Heme [cytosol_0] + H+ [cytosol_0] + ADP [cytosol_0]
   Genes: unknown gene

83. Pantothenate reversible transport via proton symport
   H+ [extracellular_0] + PAN [extracellular_0] <=> PAN [cytosol_0] + H+ [cytosol_0]
   Genes: unknown gene

84. SERt2, EC 2.A.42.-.-
   L-Serine [extracellular_0] + H+ [extracellular_0] <=> H+ [cytosol_0] + L-Serine [cytosol_0]
   Genes: unknown gene

85. THRt2
   H+ [extracellular_0] + L-Threonine [extracellular_0] <=> L-Threonine [cytosol_0] + H+ [cytosol_0]
   Genes: unknown gene

86. L-alanine transport in via proton symport
   H+ [extracellular_0] + L-Alanine [extracellular_0] <=> L-Alanine [cytosol_0] + H+ [cytosol_0]
   Genes: unknown gene

87. L-proline transport in via proton symport
   L-Proline [extracellular_0] + H+ [extracellular_0] <=> L-Proline [cytosol_0] + H+ [cytosol_0]
   Genes: unknown gene

88. PHEt6, EC 2.A.3.1.-
   L-Phenylalanine [extracellular_0] + H+ [extracellular_0] <=> H+ [cytosol_0] + L-Phenylalanine [cytosol_0]
   Genes: unknown gene

89. Cob(1)alamin transport via ABC system (periplasm), EC 3.6.3.33
   Cbl [extracellular_0] + H2O [cytosol_0] + ATP [cytosol_0] <=> ADP [cytosol_0] + H+ [cytosol_0] + Cbl [cytosol_0] + Phosphate [cytosol_0]
   Genes: unknown gene

90. Branched chain amino acid:H+ symporter (Leucine)
   L-Leucine [extracellular_0] + H+ [extracellular_0] <=> L-Leucine [cytosol_0] + H+ [cytosol_0]
   Genes: unknown gene

91. L-asparagine transport in via proton symport
   H+ [extracellular_0] + L-Asparagine [extracellular_0] <=> L-Asparagine [cytosol_0] + H+ [cytosol_0]
   Genes: unknown gene

92. Pyridoxal transport
   Pyridoxal [extracellular_0] <=> Pyridoxal [cytosol_0]
   Genes: unknown gene

93. folate transport via proton simport
   H+ [extracellular_0] + Folate [extracellular_0] <=> Folate [cytosol_0] + H+ [cytosol_0]
   Genes: unknown gene

94. L-cysteine reversible transport via proton symport
   L-Cysteine [extracellular_0] + H+ [extracellular_0] <=> L-Cysteine [cytosol_0] + H+ [cytosol_0]
   Genes: unknown gene

95. S adenosylmethionine permease SAM3
   H+ [extracellular_0] + S-Adenosyl-L-methionine [extracellular_0] <=> H+ [cytosol_0] + S-Adenosyl-L-methionine [cytosol_0]
   Genes: unknown gene

96. L-valine transport in via proton symport
   H+ [extracellular_0] + L-Valine [extracellular_0] <=> L-Valine [cytosol_0] + H+ [cytosol_0]
   Genes: unknown gene

97. ADNt2r
   H+ [extracellular_0] + Adenosine [extracellular_0] => Adenosine [cytosol_0] + H+ [cytosol_0]
   Genes: unknown gene

98. NADH dehydrogenase (demethylmenaquinone-8 & 2.8 protons), EC 1.6.5.3
   2.8 H+ [extracellular_0] + NAD [cytosol_0] + 2-Demethylmenaquinol 8 [cytosol_0] => NADH [cytosol_0] + 3.8 H+ [cytosol_0] + 2-Demethylmenaquinone 8 [cytosol_0]
   Genes: unknown gene

99. calcium transport in/out via proton antiporter, EC 2.A.19.-.-
   H+ [cytosol_0] + Ca2+ [extracellular_0] => Ca2+ [cytosol_0] + H+ [extracellular_0]
   Genes: unknown gene

100. sulfate transport in via proton symport, EC 2.A.53.-.-
   Sulfate [extracellular_0] + H+ [extracellular_0] => Sulfate [cytosol_0] + H+ [cytosol_0]
   Genes: unknown gene

101. chorismate transport in/out via proton symport
   Chorismate [extracellular_0] + H+ [extracellular_0] => H+ [cytosol_0] + Chorismate [cytosol_0]
   Genes: unknown gene

102. S-Adenosyl-L-homocysteine transporter
   S-Ribosylhomocysteine [cytosol_0] => S-Ribosylhomocysteine [extracellular_0]
   Genes: unknown gene

103. GABA specific permease
   H+ [extracellular_0] + 5-Aminolevulinate [extracellular_0] => H+ [cytosol_0] + 5-Aminolevulinate [cytosol_0]
   Genes: unknown gene

104. 1,2 diacylglycerol transport via flipping (periplasm to cytoplasm, n-C18:0)
   1,2-Diacyl-sn-glycerol dioctadecanoyl [extracellular_0] => 1,2-Diacyl-sn-glycerol dioctadecanoyl [cytosol_0]
   Genes: unknown gene

105. Fatty acid (dodecanoate) transport via facilitated irreversible diffusion (extracellular to periplasm)
   ddca [extracellular_0] => ddca [cytosol_0]
   Genes: unknown gene

106. Tetradecanoate transport via proton symport
   Myristic acid [extracellular_0] + H+ [extracellular_0] => H+ [cytosol_0] + Myristic acid [cytosol_0]
   Genes: unknown gene

107. 4-Hydroxybenzoate transport via proton symport
   4-Hydroxybenzoate [extracellular_0] + H+ [extracellular_0] => 4-Hydroxybenzoate [cytosol_0] + H+ [cytosol_0]
   Genes: unknown gene

108. Copper transporting ATPase, EC 3.6.3.-, 3.6.3.4, 3.A.3.-.-
   H2O [cytosol_0] + ATP [cytosol_0] + Cu2+ [cytosol_0] => ADP [cytosol_0] + Phosphate [cytosol_0] + Cu2+ [extracellular_0] + H+ [cytosol_0]
   Genes: Latilactobacillus_curvatus_ELA204100__testmultiplegenomes.RAST.CDS.134 or Latilactobacillus_curvatus_ELA204100__testmultiplegenomes.RAST.CDS.1107 or Latilactobacillus_curvatus_ELA204100__testmultiplegenomes.RAST.CDS.639

109. Copper transport via ABC system
   H2O [cytosol_0] + ATP [cytosol_0] + Cu2+ [extracellular_0] => ADP [cytosol_0] + Phosphate [cytosol_0] + Cu2+ [cytosol_0] + H+ [cytosol_0]
   Genes: Latilactobacillus_curvatus_ELA204100__testmultiplegenomes.RAST.CDS.639 or Latilactobacillus_curvatus_ELA204100__testmultiplegenomes.RAST.CDS.1107 or Latilactobacillus_curvatus_ELA204100__testmultiplegenomes.RAST.CDS.134

110. cytochrome-c reductase (ubiquinol: 2 protons)
   2 Cytochrome-C-ox [cytosol_0] + Ubiquinol-8 [cytosol_0] => Ubiquinone-8 [cytosol_0] + 2 H+ [extracellular_0] + 2 Cytochrome-C-red [cytosol_0]
   Genes: unknown gene

111. cytochrome-c oxidase (2 protons translocated)
   Cytochrome-C-red [cytosol_0] + 0.5 O2 [cytosol_0] + 6 H+ [cytosol_0] => H2O [cytosol_0] + 4 H+ [extracellular_0] + Cytochrome-C-ox [cytosol_0]
   Genes: unknown gene

112. spermidine transport via ABC system, EC 3.6.3.31
   H2O [cytosol_0] + ATP [cytosol_0] + Spermidine [extracellular_0] => ADP [cytosol_0] + Phosphate [cytosol_0] + H+ [cytosol_0] + Spermidine [cytosol_0]
   Genes: Latilactobacillus_curvatus_ELA204100__testmultiplegenomes.RAST.CDS.230 or Latilactobacillus_curvatus_ELA204100__testmultiplegenomes.RAST.CDS.231 or Latilactobacillus_curvatus_ELA204100__testmultiplegenomes.RAST.CDS.228 or Latilactobacillus_curvatus_ELA204100__testmultiplegenomes.RAST.CDS.229

113. spermidine transport in via proton antiport
   H+ [extracellular_0] + Spermidine [cytosol_0] <=> Spermidine [extracellular_0] + H+ [cytosol_0]
   Genes: unknown gene

114. Mg2 plus importing ATPase, EC 3.6.3.2, 7.2.2.m
   H2O [cytosol_0] + ATP [cytosol_0] + Mg [extracellular_0] => ADP [cytosol_0] + Phosphate [cytosol_0] + H+ [cytosol_0] + Mg [cytosol_0]
   Genes: unknown gene

115. magnesium transport in/out via permease (no H+), EC 1.A.35.-.-
   Mg [cytosol_0] <=> Mg [extracellular_0]
   Genes: Latilactobacillus_curvatus_ELA204100__testmultiplegenomes.RAST.CDS.1518 or Latilactobacillus_curvatus_ELA204100__testmultiplegenomes.RAST.CDS.1054 or Latilactobacillus_curvatus_ELA204100__testmultiplegenomes.RAST.CDS.1386

116. L-lysine transport in via proton symport (periplasm)
   L-Lysine [extracellular_0] + H+ [extracellular_0] <=> L-Lysine [cytosol_0] + H+ [cytosol_0]
   Genes: Latilactobacillus_curvatus_ELA204100__testmultiplegenomes.RAST.CDS.1670

117. L lysine transport out via proton antiport reversible
   H+ [extracellular_0] + L-Lysine [cytosol_0] => H+ [cytosol_0] + L-Lysine [extracellular_0]
   Genes: unknown gene

Subsystem: Transport